A KEGG organism pathway
Organism: Sardina pilchardus (sardine) (Eukaryotes > Animals > Fishes > other Teleostei) (part 6 of 12)
Genes are placed on KEGG's reference pathway by orthology. The organism may not use every step.

Reaction sequence 98 (genes listed for only part of it)
(6) From the product of step 1: Tn antigen <=> (GalNAc)1 (GlcNAc)1 (Ser/Thr)1. Reaction R05910. No gene is listed for this step.

Reaction sequence 99
(1) Octanoyl-[acp] <=> [Lipoyl-carrier protein E2]-N6-octanoyl-L-lysine. Octanoyl-[acp] + Lipoyl-carrier protein E2 <=> [Lipoyl-carrier protein E2]-N6-octanoyl-L-lysine + Acyl-carrier protein (R12427, EC 2.3.1.181). Catalysed by lipoyltransferase 1: lipt1.
(2) [Lipoyl-carrier protein E2]-N6-octanoyl-L-lysine <=> Enzyme N6-(dihydrolipoyl)lysine. [Lipoyl-carrier protein E2]-N6-octanoyl-L-lysine + [Fe-S] cluster scaffold protein carrying a [4Fe-4S]2+ cluster + 2 S-Adenosyl-L-methionine + 2 Reduced [2Fe-2S] ferredoxin + 8 H+ <=> Enzyme N6-(dihydrolipoyl)lysine + [Fe-S] cluster scaffold protein + 2 Hydrogen sulfide + 4 Fe2+ + 2 L-Methionine + 2 5'-Deoxyadenosine + 2 Oxidized [2Fe-2S] ferredoxin (R12423, EC 2.8.1.8). Catalysed by lipoyl synthase: lias.
(3) From the substrate of step 1: Octanoyl-[acp] <=> [Glycine cleavage system H]-N6-octanoyl-L-lysine. Reaction R12428 (lipt2), as in step 1 of reaction sequence 73.
(4) [Glycine cleavage system H]-N6-octanoyl-L-lysine <=> Dihydrolipoylprotein. Reaction R12424 (lias), as in step 2 of reaction sequence 73.

Reaction sequence 100 (genes listed for only part of it)
(1) Pregnenolone <=> 17alpha-Hydroxypregnenolone. Reaction R03783. No gene is listed for this step.
(2) 17alpha-Hydroxypregnenolone <=> 17alpha-Hydroxyprogesterone. 17alpha-Hydroxypregnenolone + NAD+ <=> 17alpha-Hydroxyprogesterone + NADH + H+ (R03327, EC 1.1.1.145, 5.3.3.1). Catalysed by 3beta-hydroxy-Delta5-steroid dehydrogenase / steroid Delta-isomerase: hsd3b1, 134095873.
(3) 17alpha-Hydroxyprogesterone <=> 5alpha-Pregnan-17alpha-ol-3,20-dione. 5alpha-Pregnan-17alpha-ol-3,20-dione + NADP+ <=> 17alpha-Hydroxyprogesterone + NADPH + H+ (R13215, EC 1.3.1.22). Catalysed by 3-oxo-5-alpha-steroid 4-dehydrogenase 1: srd5a1.
(4) 5alpha-Pregnan-17alpha-ol-3,20-dione <=> 5alpha-Pregnane-3alpha,17alpha-diol-20-one. Reaction R13216 or R13217. No gene is listed for this step.
(5) 5alpha-Pregnane-3alpha,17alpha-diol-20-one <=> Androsterone. Reaction R13218. No gene is listed for this step.
(6) Androsterone <=> Androstan-3alpha,17beta-diol. Androsterone + NADPH + H+ <=> Androstan-3alpha,17beta-diol + NADP+ (R13219, EC 1.1.1.64). Catalysed by testosterone 17beta-dehydrogenase (NADP+): hsd17b3.
(7) Androstan-3alpha,17beta-diol <=> Dihydrotestosterone. Androstan-3alpha,17beta-diol + NAD+ <=> Dihydrotestosterone + NADH + H+ (R04330, EC 1.1.1.-). Catalysed by 11-cis-retinol dehydrogenase / 3alpha-hydroxysteroid dehydrogenase: rdh5 (134092427).

Reaction sequence 101 (genes listed for only part of it)
(1) 1D-myo-Inositol 1,3,4,5-tetrakisphosphate <=> 1D-myo-Inositol 1,3,4-trisphosphate. 1D-myo-Inositol 1,3,4,5-tetrakisphosphate + H2O <=> 1D-myo-Inositol 1,3,4-trisphosphate + Orthophosphate (R03430, EC 3.1.3.56). Catalysed by inositol polyphosphate 5-phosphatase INPP5A: inpp5l (134088435); inositol polyphosphate 5-phosphatase INPP5J/K: inpp5ja (134060026), inpp5kb (134080912), inpp5jb (134089231), inpp5ka (134099277).
(2) 1D-myo-Inositol 1,3,4-trisphosphate <=> D-myo-Inositol 3,4-bisphosphate. 1D-myo-Inositol 1,3,4-trisphosphate + H2O <=> D-myo-Inositol 3,4-bisphosphate + Orthophosphate (R03427, EC 3.1.3.57). Catalysed by inositol polyphosphate 1-phosphatase: 134070890, inpp1 (134092857).
(3) D-myo-Inositol 3,4-bisphosphate <=> 1D-myo-Inositol 3-phosphate. D-myo-Inositol 3,4-bisphosphate + H2O <=> 1D-myo-Inositol 3-phosphate + Orthophosphate (R04372, EC 3.1.3.66). Catalysed by inositol polyphosphate-4-phosphatase: inpp4b (134067781), inpp4ab (134071691), inpp4aa (134078295).
(4) 1D-myo-Inositol 3-phosphate <=> myo-Inositol. Reaction R01187. No gene is listed for this step.

Reaction sequence 102 (genes listed for only part of it)
(1) Progesterone <=> 11-Deoxycorticosterone. Progesterone + [Reduced NADPH---hemoprotein reductase] + Oxygen <=> 11-Deoxycorticosterone + [Oxidized NADPH---hemoprotein reductase] + H2O (R02213, EC 1.14.14.16). Catalysed by steroid 21-monooxygenase: cyp21a2.
(2) 11-Deoxycorticosterone <=> Corticosterone. 11-Deoxycorticosterone + 2 Reduced ferredoxin + Oxygen + 2 H+ <=> Corticosterone + 2 Oxidized ferredoxin + H2O (R03851, EC 1.14.15.4). Catalysed by steroid 11beta-monooxygenase: 134082421.
(3) Corticosterone <=> 18-Hydroxycorticosterone. Reaction R03262. No gene is listed for this step.
(4) 18-Hydroxycorticosterone <=> Aldosterone. Reaction R03263. No gene is listed for this step.

Reaction sequence 103 (genes listed for only part of it)
(1) Cholic acid <=> Choloyl-CoA. Reaction R02794. No gene is listed for this step.
(2) Choloyl-CoA <=> Taurocholate. Choloyl-CoA + Taurine <=> CoA + Taurocholate (R03720, EC 2.3.1.65). Catalysed by bile acid-CoA:amino acid N-acyltransferase: 134092854.
(3) From the product of step 1: Choloyl-CoA <=> Glycocholate. Choloyl-CoA + Glycine <=> CoA + Glycocholate (R03718, EC 2.3.1.65). Catalysed by bile acid-CoA:amino acid N-acyltransferase: 134092854.

Reaction sequence 104 (genes listed for only part of it)
(1) Phosphatidate <=> CDP-diacylglycerol. CTP + Phosphatidate <=> Diphosphate + CDP-diacylglycerol (R01799, EC 2.7.7.41). Catalysed by phosphatidate cytidylyltransferase: cds2 (134088916), cds1 (134088969).
(2) CDP-diacylglycerol <=> Phosphatidylserine. Reaction R01800. No gene is listed for this step.
(3) Phosphatidylserine <=> Phosphatidylethanolamine. Phosphatidylserine <=> Phosphatidylethanolamine + CO2 (R02055, EC 4.1.1.65). Catalysed by phosphatidylserine decarboxylase: pisd (134101352).

Reaction sequence 105 (genes listed for only part of it)
(1) myo-Inositol <=> D-Glucuronate. myo-Inositol + Oxygen <=> D-Glucuronate + H2O (R01184, EC 1.13.99.1). Catalysed by inositol oxygenase: miox (134093898).
(2) D-Glucuronate <=> D-Glucuronate 1-phosphate. ATP + D-Glucuronate <=> ADP + D-Glucuronate 1-phosphate (R01476, EC 2.7.1.43). Catalysed by glucuronokinase: gkup (134066083).
(3) D-Glucuronate 1-phosphate <=> UDP-glucuronate. Reaction R01381. No gene is listed for this step.

Further reactions
7alpha-Hydroxycholesterol <=> 7alpha-Hydroxycholest-4-en-3-one. 7alpha-Hydroxycholesterol + NAD+ <=> 7alpha-Hydroxycholest-4-en-3-one + NADH + H+ (R04263, EC 1.1.1.181). Catalysed by cholest-5-ene-3beta,7alpha-diol 3beta-dehydrogenase: hsd3b7 (134076695).
4-Cholesten-7alpha,12alpha-diol-3-one <=> 7alpha,12alpha-Dihydroxy-5beta-cholestan-3-one. 7alpha,12alpha-Dihydroxy-5beta-cholestan-3-one + NADP+ <=> 4-Cholesten-7alpha,12alpha-diol-3-one + NADPH + H+ (R04823, EC 1.3.1.3). Catalysed by 3-oxo-5-beta-steroid 4-dehydrogenase: 134094084.
(25R)-3alpha,7alpha,12alpha-Trihydroxy-5beta-cholestan-26-oyl-CoA <=> (25S)-3alpha,7alpha,12alpha-Trihydroxy-5beta-cholestan-26-oyl-CoA (R08734, EC 5.1.99.4). Catalysed by alpha-methylacyl-CoA racemase: amacr (134100807).
Choloyl-CoA <=> Cholic acid. Choloyl-CoA + H2O <=> Cholic acid + CoA (R07296, EC 3.1.2.27). Catalysed by bile acid-CoA:amino acid N-acyltransferase: 134092854; acyl-CoA thioesterase 8: acot8 (134091767).
7alpha-Hydroxycholest-4-en-3-one <=> 7alpha-Hydroxy-5beta-cholestan-3-one. 7alpha-Hydroxy-5beta-cholestan-3-one + NADP+ <=> 7alpha-Hydroxycholest-4-en-3-one + NADPH + H+ (R04817, EC 1.3.1.3). Catalysed by 3-oxo-5-beta-steroid 4-dehydrogenase: 134094084.
(25R)-3alpha,7alpha-Dihydroxy-5beta-cholestanoyl-CoA <=> (25S)-3alpha,7alpha-Dihydroxy-5beta-cholestanoyl-CoA (R08739, EC 5.1.99.4). Catalysed by alpha-methylacyl-CoA racemase: amacr.
Chenodeoxycholoyl-CoA <=> Chenodeoxycholate. Chenodeoxycholate + CoA <=> Chenodeoxycholoyl-CoA + H2O (R03974, EC 3.1.2.27). Catalysed by bile acid-CoA:amino acid N-acyltransferase: 134092854; acyl-CoA thioesterase 8: acot8.
Obtusifoliol <=> 4alpha-Methyl-5alpha-ergosta-8,14,24(28)-trien-3beta-ol. Obtusifoliol + 3 [Reduced NADPH---hemoprotein reductase] + 3 Oxygen <=> 4alpha-Methyl-5alpha-ergosta-8,14,24(28)-trien-3beta-ol + Formate + 3 [Oxidized NADPH---hemoprotein reductase] + 4 H2O (R05731, EC 1.14.14.154). Catalysed by sterol 14alpha-demethylase: cyp51a1.
4alpha-Methyl-5alpha-ergosta-8,14,24(28)-trien-3beta-ol <=> 4alpha-Methylfecosterol. 4alpha-Methyl-5alpha-ergosta-8,14,24(28)-trien-3beta-ol + NADPH + H+ <=> 4alpha-Methylfecosterol + NADP+ (R07483, EC 1.3.1.70). Catalysed by Delta14-sterol reductase: tm7sf2.
4alpha-Methylfecosterol <=> 24-Methylenelophenol (R07484, EC 5.3.3.5). Catalysed by cholestenol Delta-isomerase: ebp.
Delta7-Avenasterol <=> 5-Dehydroavenasterol. Delta7-Avenasterol + 2 Ferrocytochrome b5 + Oxygen + 2 H+ <=> 5-Dehydroavenasterol + 2 Ferricytochrome b5 + 2 H2O (R07486, EC 1.14.19.20). Catalysed by Delta7-sterol 5-desaturase: sc5d.
5-Dehydroavenasterol <=> Isofucosterol (R07487, EC 1.3.1.21). Catalysed by 7-dehydrocholesterol reductase: dhcr7.
Isofucosterol <=> beta-Sitosterol. Isofucosterol + NADPH + H+ <=> beta-Sitosterol + NADP+ (R07488, EC 1.3.1.-). Catalysed by Delta24-sterol reductase: dhcr24.
Episterol <=> 5-Dehydroepisterol. Episterol + 2 Ferrocytochrome b5 + Oxygen + 2 H+ <=> 5-Dehydroepisterol + 2 Ferricytochrome b5 + 2 H2O (R07491, EC 1.14.19.20). Catalysed by Delta7-sterol 5-desaturase: sc5d.
5-Dehydroepisterol <=> 24-Methylenecholesterol (R07492, EC 1.3.1.21). Catalysed by 7-dehydrocholesterol reductase: dhcr7.
24-Methylenecholesterol <=> Campesterol. 24-Methylenecholesterol + NADPH + H+ <=> Campesterol + NADP+ (R07493, EC 1.3.1.-). Catalysed by Delta24-sterol reductase: dhcr24.
(3S)-Citramalyl-CoA <=> Acetyl-CoA + Pyruvate (R00237, EC 4.1.3.25). Catalysed by (S)-citramalyl-CoA lyase: clybl (134078351).
OPC8-CoA <=> trans-2-Enoyl-OPC8-CoA. OPC8-CoA + FAD <=> trans-2-Enoyl-OPC8-CoA + FADH2 (R07888, EC 1.3.3.6). Catalysed by acyl-CoA oxidase: acox3, acox1.
3-Oxo-OPC8-CoA <=> OPC6-CoA. OPC6-CoA + Acetyl-CoA <=> CoA + 3-Oxo-OPC8-CoA (R07891, EC 2.3.1.16). Catalysed by acetyl-CoA acyltransferase 1: acaa1.
OPC6-CoA <=> trans-2-Enoyl-OPC6-CoA. OPC6-CoA + FAD <=> trans-2-Enoyl-OPC6-CoA + FADH2 (R07892, EC 1.3.3.6). Catalysed by acyl-CoA oxidase: acox3, acox1.
3-Oxo-OPC6-CoA <=> OPC4-CoA. OPC4-CoA + Acetyl-CoA <=> CoA + 3-Oxo-OPC6-CoA (R07895, EC 2.3.1.16). Catalysed by acetyl-CoA acyltransferase 1: acaa1.
OPC4-CoA <=> trans-2-Enoyl-OPC4-CoA. OPC4-CoA + FAD <=> trans-2-Enoyl-OPC4-CoA + FADH2 (R07896, EC 1.3.3.6). Catalysed by acyl-CoA oxidase: acox3, acox1.
3-Oxo-OPC4-CoA <=> (+)-7-Isojasmonic acid CoA. (+)-7-Isojasmonic acid CoA + Acetyl-CoA <=> CoA + 3-Oxo-OPC4-CoA (R07899, EC 2.3.1.16). Catalysed by acetyl-CoA acyltransferase 1: acaa1.
Pyruvate <=> Oxaloacetate. ATP + Pyruvate + HCO3- <=> ADP + Orthophosphate + Oxaloacetate (R00344, EC 6.4.1.1). Catalysed by pyruvate carboxylase: pcxb (134059959), pcxa (134079859).
Citrate <=> Acetyl-CoA. ATP + Citrate + CoA <=> ADP + Orthophosphate + Acetyl-CoA + Oxaloacetate (R00352, EC 2.3.3.8). Catalysed by ATP citrate (pro-S)-lyase: 134076330.
(2S)-Ethylmalonyl-CoA <=> (2R)-Ethylmalonyl-CoA (R09979, EC 5.1.99.1). Catalysed by methylmalonyl-CoA/ethylmalonyl-CoA epimerase: mcee.
2-Oxoglutarate <=> L-Glutamate. L-Glutamate + NADP+ + H2O <=> 2-Oxoglutarate + Ammonia + NADPH + H+ (R00248, EC 1.4.1.3). Catalysed by glutamate dehydrogenase (NAD(P)+): glud1b (134062448), glud1a (134063621).
D-Erythrose 4-phosphate + Glycerone phosphate <=> Sedoheptulose 1,7-bisphosphate. Sedoheptulose 1,7-bisphosphate <=> Glycerone phosphate + D-Erythrose 4-phosphate (R01829, EC 4.1.2.13). Catalysed by fructose-bisphosphate aldolase, class I: aldob, aldoaa, aldoab, aldoca.
3-Methyl-2-oxobutanoic acid <=> L-Valine. L-Valine + 2-Oxoglutarate <=> 3-Methyl-2-oxobutanoic acid + L-Glutamate (R01214, EC 2.6.1.42). Catalysed by branched-chain amino acid aminotransferase: bcat1, bcat2.
(S)-3-Methyl-2-oxopentanoic acid <=> L-Isoleucine. L-Isoleucine + 2-Oxoglutarate <=> (S)-3-Methyl-2-oxopentanoic acid + L-Glutamate (R02199, EC 2.6.1.42). Catalysed by branched-chain amino acid aminotransferase: bcat1, bcat2.
L-Histidinol phosphate <=> L-Histidinol. L-Histidinol phosphate + H2O <=> L-Histidinol + Orthophosphate (R03013, EC 3.1.3.15). Catalysed by histidinol-phosphatase: 134067988.
D-Glycerate <=> 2-Phospho-D-glycerate. D-Glycerate + ATP <=> 2-Phospho-D-glycerate + ADP (R08572, EC 2.7.1.165). Catalysed by glycerate 2-kinase: glyctk (134093017).
Malonyl-[acp] methyl ester <=> 3-Ketoglutaryl-[acp] methyl ester. Malonyl-[acp] methyl ester + Malonyl-[acyl-carrier protein] <=> 3-Ketoglutaryl-[acp] methyl ester + CO2 + Acyl-carrier protein (R10115, EC 2.3.1.179). Catalysed by 3-oxoacyl-[acyl-carrier-protein] synthase II: oxsm.
Glutaryl-[acp] methyl ester <=> 3-Ketopimeloyl-[acp] methyl ester. Glutaryl-[acp] methyl ester + Malonyl-[acyl-carrier protein] <=> 3-Ketopimeloyl-[acp] methyl ester + CO2 + Acyl-carrier protein (R10119, EC 2.3.1.179). Catalysed by 3-oxoacyl-[acyl-carrier-protein] synthase II: oxsm.
alpha-D-Sedoheptulopyranose 7-phosphate <=> 2-epi-5-epi-Valiolone. alpha-D-Sedoheptulopyranose 7-phosphate <=> 2-epi-5-epi-Valiolone + Orthophosphate (R10937, EC 4.2.3.152). Catalysed by 2-epi-5-epi-valiolone synthase: eevs (134092718).
Dodecanoyl-[acyl-carrier protein] <=> Dodecanoic acid. Dodecanoyl-[acyl-carrier protein] + H2O <=> Acyl-carrier protein + Dodecanoic acid (R04014, EC 3.1.2.21). Catalysed by medium-chain acyl-[acyl-carrier-protein] hydrolase: olah (134073061).
Uridine <=> alpha-D-Ribose 1-phosphate. Uridine + Orthophosphate <=> Uracil + alpha-D-Ribose 1-phosphate (R01876, EC 2.4.2.3). Catalysed by uridine phosphorylase: upp1 (134076435), upp2 (134078246).
Riboflavin <=> FMN. ATP + Riboflavin <=> ADP + FMN (R00549, EC 2.7.1.26). Catalysed by riboflavin kinase: rfk (134089211).
FMN <=> FAD. ATP + FMN <=> Diphosphate + FAD (R00161, EC 2.7.7.2). Catalysed by FAD synthetase: flad1 (134083026).
L-Cystathionine <=> L-Homocysteine. L-Cystathionine + H2O <=> L-Homocysteine + Ammonia + Pyruvate (R01286, EC 4.4.1.13). Catalysed by kynurenine---oxoglutarate transaminase / cysteine-S-conjugate beta-lyase / glutamine---phenylpyruvate transaminase: kyat1 (134101001), 134102231.
L-Homocysteine <=> L-Methionine. 5-Methyltetrahydrofolate + L-Homocysteine <=> Tetrahydrofolate + L-Methionine (R00946, EC 2.1.1.13). Catalysed by 5-methyltetrahydrofolate--homocysteine methyltransferase: mtr (134070688).
Cob(II)yrinate a,c diamide <=> Adenosyl cobyrinate a,c diamide. 2 ATP + 2 Cob(II)yrinate a,c diamide + [Reduced NADPH---hemoprotein reductase] <=> 2 Triphosphate + 2 Adenosyl cobyrinate a,c diamide + [Oxidized NADPH---hemoprotein reductase] (R12184, EC 2.5.1.17). Catalysed by cob(I)alamin adenosyltransferase: mmab (134089549).
5-Carboxy-2-pentenoyl-CoA <=> (3S)-3-Hydroxyadipyl-CoA. 5-Carboxy-2-pentenoyl-CoA + H2O <=> (3S)-3-Hydroxyadipyl-CoA (R06942, EC 4.2.1.17). Catalysed by enoyl-CoA hydratase: echs1; enoyl-CoA hydratase / 3-hydroxyacyl-CoA dehydrogenase / 3,2-trans-enoyl-CoA isomerase: ehhadh; enoyl-CoA hydratase / long-chain 3-hydroxyacyl-CoA dehydrogenase: hadhab, hadhaa.
(3S)-3-Hydroxyadipyl-CoA <=> 3-Oxoadipyl-CoA. (3S)-3-Hydroxyadipyl-CoA + NAD+ <=> 3-Oxoadipyl-CoA + NADH + H+ (R06941, EC 1.1.1.35). Catalysed by 3-hydroxyacyl-CoA dehydrogenase: hadh; enoyl-CoA hydratase / 3-hydroxyacyl-CoA dehydrogenase / 3,2-trans-enoyl-CoA isomerase: ehhadh.
D-Fructose 6-phosphate <=> D-Mannose 6-phosphate. D-Mannose 6-phosphate <=> D-Fructose 6-phosphate (R00772, EC 5.3.1.8). Catalysed by mannose-6-phosphate isomerase: mpi (134093579).
L-Galactose <=> L-Galactono-1,4-lactone. L-Galactose + NAD+ <=> L-Galactono-1,4-lactone + NADH + H+ (R07675, EC 1.1.1.122). Catalysed by D-threo-aldose 1-dehydrogenase: hsd17b14 (134076606).
Oxaloacetate <=> L-Aspartate. L-Aspartate + 2-Oxoglutarate <=> Oxaloacetate + L-Glutamate (R00355, EC 2.6.1.1). Catalysed by aspartate aminotransferase, cytoplasmic: got1, got1l1; aspartate aminotransferase, mitochondrial: got2b, got2a.
Pyruvate <=> L-Alanine. L-Alanine + 2-Oxoglutarate <=> Pyruvate + L-Glutamate (R00258, EC 2.6.1.2). Catalysed by alanine transaminase: si:ch211-217a12.1 (134065953), gpt (134070601), 134073998, 134074014, gpt2 (134095436), 134102100.
Glycine <=> 5-Aminolevulinate. Succinyl-CoA + Glycine <=> 5-Aminolevulinate + CoA + CO2 (R00830, EC 2.3.1.37). Catalysed by 5-aminolevulinate synthase: alas2 (134087438), alas1 (134091962).
L-Glutamate <=> N-Acetyl-L-glutamate. Acetyl-CoA + L-Glutamate <=> CoA + N-Acetyl-L-glutamate (R00259, EC 2.3.1.1). Catalysed by N-acetylglutamate synthase: nags (134076058).
7,8-Dihydroneopterin 3'-triphosphate <=> 6-Carboxy-5,6,7,8-tetrahydropterin. 7,8-Dihydroneopterin 3'-triphosphate + H2O <=> 6-Carboxy-5,6,7,8-tetrahydropterin + Acetaldehyde + Triphosphate (R09959, EC 4.1.2.50). Catalysed by 6-pyruvoyltetrahydropterin/6-carboxytetrahydropterin synthase: pts.
Acetate <=> Acetyl-CoA. ATP + Acetate + CoA <=> AMP + Diphosphate + Acetyl-CoA (R00235, EC 6.2.1.1). Catalysed by acetyl-CoA synthetase: acss1 (134063686), acss2l (134063745), acss2 (134087410).
L-Gulonate <=> L-Gulono-1,4-lactone. L-Gulono-1,4-lactone + H2O <=> L-Gulonate (R02933, EC 3.1.1.17). Catalysed by gluconolactonase: rgn (134070861).
2-Oxo-3-hydroxy-4-phosphobutanoate <=> O-Phospho-4-hydroxy-L-threonine. O-Phospho-4-hydroxy-L-threonine + 2-Oxoglutarate <=> 2-Oxo-3-hydroxy-4-phosphobutanoate + L-Glutamate (R05085, EC 2.6.1.52). Catalysed by phosphoserine aminotransferase: psat1.
Pyridoxine phosphate <=> Pyridoxal phosphate. Pyridoxine phosphate + Oxygen <=> Hydrogen peroxide + Pyridoxal phosphate (R00278, EC 1.4.3.5). Catalysed by pyridoxamine 5'-phosphate oxidase: pnpo (134070729).
Thiamin monophosphate <=> Thiamine. Thiamin monophosphate + H2O <=> Thiamine + Orthophosphate (R02135, EC 3.1.3.1). Catalysed by alkaline phosphatase: alpl, alp3, alpi.2, alpi.1.
Thiamine <=> Thiamin diphosphate. ATP + Thiamine <=> AMP + Thiamin diphosphate (R00619, EC 2.7.6.2). Catalysed by thiamine pyrophosphokinase: tpk1 (134066220).
L-Tryptophan <=> Tryptamine. L-Tryptophan <=> Tryptamine + CO2 (R00685, EC 4.1.1.105, 4.1.1.28). Catalysed by aromatic-L-amino-acid/L-tryptophan decarboxylase: ddc.
2-trans,6-trans-Farnesal <=> Farnesoic acid. 2-trans,6-trans-Farnesal + NAD+ + H2O <=> Farnesoic acid + NADH + H+ (R08146, EC 1.2.1.3). Catalysed by aldehyde dehydrogenase (NAD+): 134059817, aldh16a1, 134099439.
L-Threonine <=> 2-Oxobutanoate. L-Threonine <=> 2-Oxobutanoate + Ammonia (R00996, EC 4.3.1.19). Catalysed by L-serine/L-threonine ammonia-lyase: 134059963, sdsl (134067426).
L-Cystathionine <=> L-Cysteine. L-Cystathionine + H2O <=> L-Cysteine + Ammonia + 2-Oxobutanoate (R01001, EC 4.4.1.1). Catalysed by cystathionine gamma-lyase: 134102836.
L-Tyrosine <=> Tyramine. L-Tyrosine <=> Tyramine + CO2 (R00736, EC 4.1.1.28). Catalysed by aromatic-L-amino-acid/L-tryptophan decarboxylase: ddc.
(2R)-3-Sulfolactate <=> 3-Sulfopyruvate. (2R)-3-Sulfolactate + NAD+ <=> 3-Sulfopyruvate + NADH + H+ (R07136, EC 1.1.1.37). Catalysed by malate dehydrogenase: mdh1ab, mdh1aa; malate dehydrogenase: mdh2.
N-Acetylornithine <=> L-Ornithine. N-Acetylornithine + H2O <=> Acetate + L-Ornithine (R00669, EC 3.5.1.14). Catalysed by aminoacylase: 134092474.
L-Aspartate <=> beta-Alanine. L-Aspartate <=> beta-Alanine + CO2 (R00489, EC 4.1.1.15). Catalysed by glutamate decarboxylase: gad3, gad2, gad1b, gad1a, 134098201.
Acetoacetate <=> (R)-3-Hydroxybutanoate. (R)-3-Hydroxybutanoate + NAD+ <=> Acetoacetate + NADH + H+ (R01361, EC 1.1.1.30). Catalysed by 3-hydroxybutyrate dehydrogenase: bdh1 (134066156).
Sarcosine <=> Glycine. Sarcosine + H2O + Oxygen <=> Glycine + Formaldehyde + Hydrogen peroxide (R00610, EC 1.5.3.1). Catalysed by sarcosine oxidase / L-pipecolate oxidase: pipox (134100110).
L-Serine <=> Pyruvate. L-Serine <=> Pyruvate + Ammonia (R00220, EC 4.3.1.17, 4.3.1.19). Catalysed by L-serine/L-threonine ammonia-lyase: 134059963, sdsl.
3-Aminopropanal <=> beta-Alanine. 3-Aminopropanal + NAD+ + H2O <=> beta-Alanine + NADH + H+ (R00904, EC 1.2.1.3, 1.2.1.5). Catalysed by aldehyde dehydrogenase (NAD+): 134059817, aldh16a1, 134099439; aldehyde dehydrogenase (NAD(P)+): aldh3b1 (134077501), aldh3b4 (134089550); aldehyde dehydrogenase family 9 member A1: aldh9a1b, 134102647, 134102650; aldehyde dehydrogenase family 7 member A1: aldh7a1.
dTDP-glucose <=> dTDP-4-oxo-6-deoxy-D-glucose. dTDP-glucose <=> dTDP-4-oxo-6-deoxy-D-glucose + H2O (R06513, EC 4.2.1.46). Catalysed by dTDP-glucose 4,6-dehydratase: 134071039.
N-Acetyl-alpha-D-galactosamine 1-phosphate <=> UDP-N-acetyl-D-galactosamine. UTP + N-Acetyl-alpha-D-galactosamine 1-phosphate <=> Diphosphate + UDP-N-acetyl-D-galactosamine (R10183, EC 2.7.7.83). Catalysed by UDP-N-acetylglucosamine/UDP-N-acetylgalactosamine diphosphorylase: uap1l1, uap1.
Glycerone <=> Glycerone phosphate. ATP + Glycerone <=> ADP + Glycerone phosphate (R01011, EC 2.7.1.29). Catalysed by triose/dihydroxyacetone kinase / FAD-AMP lyase (cyclizing): tkfc (134059470).
(S)-Malate <=> Pyruvate + CO2. (S)-Malate + NADP+ <=> Pyruvate + CO2 + NADPH + H+ (R00216, EC 1.1.1.40). Catalysed by malate dehydrogenase (oxaloacetate-decarboxylating)(NADP+): me3 (134078546), me1 (134082501).
Sulfate <=> Adenylyl sulfate. ATP + Sulfate <=> Diphosphate + Adenylyl sulfate (R00529, EC 2.7.7.4). Catalysed by 3'-phosphoadenosine 5'-phosphosulfate synthase: 134064101, papss2b (134069622), papss1 (134077579).
Adenylyl sulfate <=> 3'-Phosphoadenylyl sulfate. ATP + Adenylyl sulfate <=> ADP + 3'-Phosphoadenylyl sulfate (R00509, EC 2.7.1.25). Catalysed by 3'-phosphoadenosine 5'-phosphosulfate synthase: 134064101, papss2b, papss1.
2,5-Dioxopentanoate <=> 2-Oxoglutarate. 2,5-Dioxopentanoate + NADP+ + H2O <=> 2-Oxoglutarate + NADPH + H+ (R00264, EC 1.2.1.3). Catalysed by aldehyde dehydrogenase (NAD+): 134059817, aldh16a1, 134099439.
Phenylpyruvate <=> L-Phenylalanine. L-Phenylalanine + 2-Oxoglutarate <=> Phenylpyruvate + L-Glutamate (R00694, EC 2.6.1.1, 2.6.1.5). Catalysed by tyrosine aminotransferase: tat; aspartate aminotransferase, cytoplasmic: got1, got1l1; aspartate aminotransferase, mitochondrial: got2b, got2a.
L-Glutamate 5-semialdehyde <=> L-Glutamate. L-Glutamate 5-semialdehyde + NADP+ + H2O <=> L-Glutamate + NADPH + H+ (R13148, EC 1.2.1.88). Catalysed by 1-pyrroline-5-carboxylate dehydrogenase: aldh4a1 (134092590).
D-Mannose 6-phosphate <=> 3-Deoxy-D-glycero-D-galacto-non-2-ulopyranosonate 9-phosphate. Phosphoenolpyruvate + D-Mannose 6-phosphate + H2O <=> 3-Deoxy-D-glycero-D-galacto-non-2-ulopyranosonate 9-phosphate + Orthophosphate (R11439, EC 2.5.1.132). Catalysed by sialic acid synthase: nansa, 134094212.
3-Deoxy-D-glycero-D-galacto-non-2-ulopyranosonate <=> CMP-3-deoxy-D-glycero-D-galacto-non-2-ulopyranosonate. CTP + 3-Deoxy-D-glycero-D-galacto-non-2-ulopyranosonate <=> Diphosphate + CMP-3-deoxy-D-glycero-D-galacto-non-2-ulopyranosonate (R11441, EC 2.7.7.92). Catalysed by N-acylneuraminate/3-deoxy-D-glycero-D-galacto-nononate cytidylyltransferase: 134062239, cmasa.
UDP-glucuronate <=> UDP-D-xylose. UDP-glucuronate <=> UDP-D-xylose + CO2 (R01384, EC 4.1.1.35). Catalysed by UDP-glucuronate decarboxylase: uxs1 (134078450).
N-Acetyl-D-glucosamine <=> N-Acetyl-D-glucosamine 6-phosphate. ATP + N-Acetyl-D-glucosamine <=> ADP + N-Acetyl-D-glucosamine 6-phosphate (R01201, EC 2.7.1.59). Catalysed by N-acetylglucosamine kinase: nagk (134060236).
L-Ornithine <=> Putrescine. L-Ornithine <=> Putrescine + CO2 (R00670, EC 4.1.1.17). Catalysed by ornithine decarboxylase: odc1 (134067636).
Sphingosine 1-phosphate <=> Ethanolamine phosphate. Sphingosine 1-phosphate <=> Ethanolamine phosphate + Hexadecenal (R06516, EC 4.1.2.27). Catalysed by sphinganine-1-phosphate aldolase: sgpl1 (134064191).
Lc3Cer <=> Paragloboside. UDP-D-galactose + Lc3Cer <=> UDP + Paragloboside (R05977, EC 2.4.1.275, 2.4.1.-). Catalysed by beta-1,4-galactosyltransferase 2: b4galt2; beta-1,4-galactosyltransferase 3: si:dkey-199f5.8, b4galt3; beta-1,4-galactosyltransferase 4: b4galt4 (134080629).
Hexadecanoic acid <=> Palmitoyl-CoA. ATP + Hexadecanoic acid + CoA <=> AMP + Palmitoyl-CoA + Diphosphate (R01280, EC 6.2.1.3). Catalysed by long-chain-fatty-acid---CoA ligase: acsl5 (134061895), acsl3b (134062944), acsl1a (134067901), acsl4a (134068502), 134068708, acsl6 (134079911), acsl4b (134080420), acsl2 (134088569), acsl3a (134099447); long-chain-fatty-acid---CoA ligase: acsbg1 (134093511), acsbg2 (134101780).
Ubiquinone + NADH + H+ => Ubiquinol + NAD+. Ubiquinone + NADH + H+ + 4 H+ <=> Ubiquinol + NAD+ + 4 H+ (R11945, EC 7.1.1.2). Catalysed by NADH dehydrogenase (ubiquinone) Fe-S protein 1: ndufs1 (134062246), 134078171; NADH dehydrogenase (ubiquinone) Fe-S protein 2: ndufs2 (134060049); NADH dehydrogenase (ubiquinone) Fe-S protein 3: ndufs3 (134096019); NADH dehydrogenase (ubiquinone) Fe-S protein 7: 134069303, ndufs7 (134102675); NADH dehydrogenase (ubiquinone) Fe-S protein 8: ndufs8a (134066134), ndufs8b (134068797); NADH dehydrogenase (ubiquinone) flavoprotein 1: ndufv1 (134072683); NADH dehydrogenase (ubiquinone) flavoprotein 2: ndufv2 (134066559).
Ubiquinone + Succinate <=> Ubiquinol + Fumarate (R13223, EC 1.3.5.1). Catalysed by succinate dehydrogenase (ubiquinone) flavoprotein subunit: sdha, 134082896; succinate dehydrogenase (ubiquinone) iron-sulfur subunit: 134087860, sdhb.
(Glc)3 (GlcNAc)2 (Man)9 (PP-Dol)1 + Protein asparagine <=> Dolichyl diphosphate + (Glc)3 (GlcNAc)2 (Man)9 (Asn)1. Protein asparagine + G00008 <=> Dolichyl diphosphate + G00009 (R05976, EC 2.4.99.18). Catalysed by dolichyl-diphosphooligosaccharide---protein glycosyltransferase subunit 4: ost4 (134098000); dolichyl-diphosphooligosaccharide---protein glycosyltransferase: 134072272, stt3a (134080765), stt3b (134082547); dolichyl-diphosphooligosaccharide---protein glycosyltransferase subunit 1 (ribophorin I): rpn1 (134092824); dolichyl-diphosphooligosaccharide---protein glycosyltransferase subunit 2 (ribophorin II): rpn2 (134091756); dolichyl-diphosphooligosaccharide---protein glycosyltransferase subunit DDOST/WBP1: ddost (134087851).
ADP + Orthophosphate <=> ATP + H2O. ATP + H2O <=> ADP + Orthophosphate (R00086, EC 3.6.1.15, 3.6.1.5, 3.6.1.-). Catalysed by adenosinetriphosphatase: 134089070, entpd2b (134101123); apyrase: entpd1 (134062126), entpd3 (134082215), entpd8 (134092974); nucleoside-triphosphatase: ntpcr (134064179).
Malonyl-[acyl-carrier protein] + Hexadecanoyl-[acp] <=> 3-Oxostearoyl-[acp]. Hexadecanoyl-[acp] + Malonyl-[acyl-carrier protein] <=> 3-Oxostearoyl-[acp] + Acyl-carrier protein + CO2 (R07762, EC 2.3.1.179, 2.3.1.199). Catalysed by 3-oxoacyl-[acyl-carrier-protein] synthase II: oxsm; elongation of very long chain fatty acids protein 6: elovl6l (134063453), 134069836, elovl6 (134095702).
Octanoyl-[acp] <=> Octanoic acid. Octanoyl-[acp] + H2O <=> Acyl-carrier protein + Octanoic acid (R08157, EC 3.1.2.21). Catalysed by medium-chain acyl-[acyl-carrier-protein] hydrolase: olah.
Decanoyl-[acp] <=> Decanoic acid. Decanoyl-[acp] + H2O <=> Acyl-carrier protein + Decanoic acid (R08158, EC 3.1.2.21). Catalysed by medium-chain acyl-[acyl-carrier-protein] hydrolase: olah.
Tetradecanoyl-[acp] <=> Tetradecanoic acid. Tetradecanoyl-[acp] + H2O <=> Acyl-carrier protein + Tetradecanoic acid (R08159, EC 3.1.2.14). Catalysed by fatty acid synthase, animal type: fasn.
Hexadecanoyl-[acp] <=> Hexadecanoic acid. Hexadecanoyl-[acp] + H2O <=> Acyl-carrier protein + Hexadecanoic acid (R01706, EC 2.3.1.85). Catalysed by fatty acid synthase, animal type: fasn.
Hexadecanoic acid <=> Palmitoyl-CoA. Palmitoyl-CoA + H2O <=> CoA + Hexadecanoic acid (R01274, EC 3.1.2.2, 3.1.2.22). Catalysed by acyl-coenzyme A thioesterase 1/2/4: 134097784; palmitoyl-protein thioesterase: ppt1 (134072215), 134072909, ppt2a.2 (134082211), 134083344; acyl-coenzyme A thioesterase 7: acot7 (134087681).
Palmitoyl-CoA + Retinol <=> CoA + Retinyl palmitate (R02367, EC 2.3.1.76). Catalysed by diacylglycerol O-acyltransferase 1: dgat1a, dgat1b, 134093694.
Links Retinyl palmitate and Hexadecanoic acid + Retinol. Retinyl palmitate + H2O <=> Retinol + Hexadecanoic acid (R02368, EC 3.1.1.-). Catalysed by patatin-like phospholipase domain-containing protein 4: pnpla4 (134070950).
Retinol <=> Retinal. Retinol + NAD+ <=> Retinal + NADH + H+ (R02124, EC 1.1.1.1, 1.1.1.105). Catalysed by S-(hydroxymethyl)glutathione dehydrogenase / alcohol dehydrogenase: 134070926, 134095401, 134095759; all-trans-retinol dehydrogenase (NAD+): sdr16c5a (134059639), sdr16c5b (134066038), si:dkey-221h15.4 (134097814); dehydrogenase/reductase SDR family member 7C: dhrs7cb (134070671), dhrs7ca (134077530).
Retinal <=> beta-Carotene. beta-Carotene + Oxygen <=> 2 Retinal (R00032, EC 1.13.11.63). Catalysed by beta-carotene 15,15'-dioxygenase: bco1 (134095306), bco1l (134095606).
Retinal <=> Retinoate. Retinal + NAD+ + H2O <=> Retinoate + NADH + H+ (R02123, EC 1.2.1.36). Catalysed by retinal dehydrogenase: aldh1a2 (134068664), 134088495, aldh1a3 (134095960).
Retinoate <=> all-trans-4-Hydroxyretinoic acid. Retinoate + [Reduced NADPH---hemoprotein reductase] + Oxygen <=> all-trans-4-Hydroxyretinoic acid + [Oxidized NADPH---hemoprotein reductase] + H2O (R08392, EC 1.14.14.-). Catalysed by cytochrome P450 family 26 subfamily A: cyp26a1 (134069933); cytochrome P450 family 26 subfamily B: cyp26b1 (134060022).
Retinal <=> Retinoate. Retinal + Oxygen + H2O <=> Retinoate + Hydrogen peroxide (R02125, EC 1.2.3.1). Catalysed by aldehyde oxidase: aox6 (134070820), aox5 (134070938).
Links Retinol and Retinyl ester. Acyl-CoA + Retinol <=> CoA + Retinyl ester (R02366, EC 2.3.1.76). Catalysed by diacylglycerol O-acyltransferase 1: dgat1a, dgat1b, 134093694.
11-cis-Retinol <=> 11-cis-Retinyl palmitate. Palmitoyl-CoA + 11-cis-Retinol <=> CoA + 11-cis-Retinyl palmitate (R08381, EC 2.3.1.76). Catalysed by diacylglycerol O-acyltransferase 1: dgat1a, dgat1b, 134093694.
11-cis-Retinol <=> 11-cis-Retinyl palmitate. Palmitoylphosphatidylcholine + 11-cis-Retinol <=> 11-cis-Retinyl palmitate + 2-Acyl-sn-glycero-3-phosphocholine (R08389, EC 2.3.1.135). Catalysed by phosphatidylcholine-retinol O-acyltransferase: 134059960, lratb.2 (134060075), lrata (134061695), si:dkey-30k22.5 (134061716).

This pathway is Metabolic pathways - Sardina pilchardus (sardine).
KEGG pathway spil01100
